Thiamine metabolism in Escherichia coli EC4421
Subsystem of AGORA2 Escherichia coli EC4421, a genome-scale metabolic model of Escherichia coli EC4421, version 2.01. It holds 15 reactions and 22 genes.

1. 4-amino-5-hydroxymethyl-2-methylpyrimidine synthetase (AHMMPS)
   5-amino-1-(5-phospho-D-ribosyl)imidazole + H2O => 4-Amino-5-hydroxymethyl-2-methylpyrimidine + glycolaldehyde + 0.5 O2 + phosphate  (cytosol)
   Genes: ECEC4421_RS02475

2. hydroxymethylpyrimidine kinase (ATP) (HMPK1), EC 2.7.1.49
   4-Amino-5-hydroxymethyl-2-methylpyrimidine + ATP => 4-Amino-2-methyl-5-phosphomethylpyrimidine + ADP + H+  (cytosol)
   Genes: ECEC4421_RS12095

3. phosphomethylpyrimidine kinase (PMPK), EC 2.7.4.7
   4-Amino-2-methyl-5-phosphomethylpyrimidine + ATP => 2-Methyl-4-amino-5-hydroxymethylpyrimidine diphosphate + ADP  (cytosol)
   Genes: 1005527.3.2626_18.peg

4. thiamine-phosphate diphosphorylase (TMPPP), EC 2.5.1.3
   2-Methyl-4-amino-5-hydroxymethylpyrimidine diphosphate + 4-Methyl-5-(2-phosphoethyl)-thiazole + H+ => Diphosphate + Thiamin monophosphate  (cytosol)
   Genes: ECEC4421_RS02480

5. Thiamin Phosphatase (THMP), EC 3.1.3.1, 3.1.3.100, 3.1.3.2
   H2O + Thiamin monophosphate => phosphate + Thiamin  (cytosol)
   Genes: WP_001302045.1

6. thiamine kinase (TMK), EC 2.7.1.89
   ATP + Thiamin => ADP + H+ + Thiamin monophosphate  (cytosol)
   Genes: WP_001116570.1 or ECEC4421_RS0125610

7. thiamine-phosphate kinase (TMPK), EC 2.7.4.16
   ATP + Thiamin monophosphate => ADP + Thiamine diphosphate  (cytosol)
   Genes: ECEC4421_RS22620 or WP_000742111.1

8. Thiamine-phosphate diphosphorylase (TMPPP_1)
   2-Methyl-4-amino-5-hydroxymethylpyrimidine diphosphate + 4-Methyl-5-[2-(phosphonooxy)ethyl]-1,3-thiazole-2-carboxylate + 2 H+ <=> CO2 + Diphosphate + Thiamin monophosphate  (cytosol)
   Genes: 1005527.3.4706_5.peg

9. thiaminase (TMN), EC 3.5.99.2
   H2O + Thiamin => 4-Amino-5-hydroxymethyl-2-methylpyrimidine + 4-Methyl-5-(2-hydroxyethyl)-thiazole + H+  (cytosol)
   Genes: ECEC4421_RS21405 or WP_001237072.1

10. hydroxyethylthiazole kinase (HETZK), EC 2.7.1.50
   4-Methyl-5-(2-hydroxyethyl)-thiazole + ATP => 4-Methyl-5-(2-phosphoethyl)-thiazole + ADP + H+  (cytosol)
   Genes: ECEC4421_RS12090 or WP_001195634.1

11. 4-amino-2-methyl-5-phosphomethylpyrimidine synthetase (AMPMS2)
   5-amino-1-(5-phospho-D-ribosyl)imidazole + H2O + NAD+ => 4-Amino-2-methyl-5-phosphomethylpyrimidine + 2 Formate + 3 H+ + NADH  (cytosol)

12. 4-amino-2-methyl-5-phosphomethylpyrimidine synthetase (AMPMS3)
   5-amino-1-(5-phospho-D-ribosyl)imidazole + S-Adenosyl-L-methionine => 4-Amino-2-methyl-5-phosphomethylpyrimidine + carbon monoxide + 5-Deoxyadenosine + Formate + 2 H+ + L-methionine  (cytosol)
   Genes: 1005527.3.4707_16.peg

13. tRNA uracil 4-sulfurtransferase (THII)
   Adenylyl-[ThiS protein] + S-sulfanylcysteine-[IscS protein] + NADPH <=> AMP + HS-[IscS protein] + NADP+ + Thiocarboxy-[ThiS protein]  (cytosol)
   Genes: 1005527.3.449_15.peg

14. Thiazole synthase (DXYTST)
   1-deoxy-D-xylulose 5-phosphate + Iminoglycine + Thiocarboxy-[ThiS protein] <=> 2-[(2R,5Z)-2-Carboxy-4-methylthiazol-5(2H)-ylidene]ethyl phosphate + 2 H2O + H+ + [ThiS protein]  (cytosol)
   Genes: 1005527.3.4703.peg

15. thiazole phosphate synthesis (THZPSN)
   ATP + L-cysteine + 1-deoxy-D-xylulose 5-phosphate + L-tyrosine => 4-Hydroxy-benzyl alcohol + 4-Methyl-5-(2-phosphoethyl)-thiazole + L-alanine + AMP + CO2 + H2O + H+ + Diphosphate  (cytosol)
   Genes: ECEC4421_RS02495 and unknown gene and ECEC4421_RS02485 and unknown gene and (WP_001166238.1 or ECEC4421_RS02490) and WP_000144581.1

Genes: ECEC4421_RS02475, 1005527.3.4707_16.peg, 1005527.3.4703.peg, ECEC4421_RS12090, WP_001195634.1, ECEC4421_RS12095, 1005527.3.2626_18.peg, 1005527.3.449_15.peg, WP_001302045.1, ECEC4421_RS02495, ECEC4421_RS02485, WP_001166238.1, ECEC4421_RS02490, WP_000144581.1, WP_001116570.1, ECEC4421_RS0125610, ECEC4421_RS21405, WP_001237072.1, ECEC4421_RS22620, WP_000742111.1, ECEC4421_RS02480, 1005527.3.4706_5.peg